A KEGG organism pathway
Organism: Melissococcus plutonius DAT561 (Prokaryotes > Bacteria > Bacilli > Melissococcus)
Genes are placed on KEGG's reference pathway by orthology. The organism may not use every step.

Reactions
* Carbamoyl phosphate => Carbamate. ATP + Carbamate <=> ADP + Carbamoyl phosphate (R01395, EC 2.7.2.2). Catalysed by carbamate kinase: MPD5_0853.
* Ammonia => L-Glutamine. ATP + L-Glutamate + Ammonia <=> ADP + Orthophosphate + L-Glutamine (R00253, EC 6.3.1.2). Catalysed by glutamine synthetase: MPD5_1106.

Name of this pathway: Nitrogen metabolism - Melissococcus plutonius DAT561
KEGG pathway mpx00910
Class: Metabolism > Energy metabolism

The biological process of the nitrogen cycle is a complex interplay among different microorganisms catalyzing different reactions, where nitrogen is found in various oxidation states ranging from +5 in nitrate to -3 in ammonia. The core nitrogen cycle involves four reduction pathways and two oxidation pathways. Nitrogen fixation is the process of reducing atmospheric molecular nitrogen to ammonia, a biologically useful reduced form incorporated into amino acids and other vital compounds. The ability of fixing atmospheric nitrogen by the nitrogenase enzyme complex is present in restricted prokaryotes (diazotrophs). The other reduction pathways are assimilatory nitrate reduction and dissimilatory nitrate reduction both for conversion to ammonia, and denitrification. Denitrification is a respiration in which nitrate or nitrite is reduced as a terminal electron acceptor under low oxygen or anoxic conditions, producing gaseous nitrogen compounds (N2, NO and N2O) to the atmosphere. The two oxidation pathways are nitrification and anaerobic ammonium oxidation (anammox). Nitrification is the oxidation of ammonia (NH3) with oxygen into nitrite followed by the oxidation of nitrite into nitrate. The first step is performed by ammonia-oxidizing microorganisms (e.g., Nitrosomonas and Nitrosococcus) and the second step by nitrite-oxidizing microorganisms (e.g., Nitrobacter). Anammox is a biochemical process of oxidizing ammonium (NH4+) into dinitrogen gas (N2) using nitrite as an electron acceptor. It occurs in the anammoxosome, a membrane bound compartment inside the cytoplasm, of anammox bacteria (e.g., Planctomycetes).
